# 2-Oxocarboxylic acid metabolism - Serratia sp. FGI94
KEGG pathway smaf01210
Organism: Serratia sp. FGI94 (Prokaryotes > Bacteria > Enterobacteria > Serratia)
Projected from a reference pathway through KEGG orthologs, so not all of it need apply to this organism.
Class: Pathway map

Valine/isoleucine biosynthesis, pyruvate => valine / 2-oxobutanoate => isoleucine (module M00019, complete in this genome)
Step 1: Pyruvate => (S)-2-Acetolactate. (S)-2-Acetolactate + CO2 <=> 2 Pyruvate (R00226, EC 2.2.1.6). Catalysed by acetolactate synthase I/II/III large subunit: D781_0688, D781_0703, D781_3083, D781_3217, D781_3677, D781_4418; acetolactate synthase I/III small subunit: D781_0687, D781_0704; acetolactate synthase II small subunit: D781_4417.
Step 2: (S)-2-Acetolactate <=> 3-Hydroxy-3-methyl-2-oxobutanoic acid (R05071, EC 1.1.1.86). Catalysed by ketol-acid reductoisomerase: D781_4410.
Step 3: 3-Hydroxy-3-methyl-2-oxobutanoic acid => (R)-2,3-Dihydroxy-3-methylbutanoate. (R)-2,3-Dihydroxy-3-methylbutanoate + NADP+ <=> 3-Hydroxy-3-methyl-2-oxobutanoic acid + NADPH + H+ (R04440, EC 1.1.1.86). Catalysed by ketol-acid reductoisomerase: D781_4410.
- Alternative to steps 2-3: (S)-2-Acetolactate => (R)-2,3-Dihydroxy-3-methylbutanoate. (R)-2,3-Dihydroxy-3-methylbutanoate + NADP+ <=> (S)-2-Acetolactate + NADPH + H+ (R04439, EC 1.1.1.86). Catalysed by ketol-acid reductoisomerase: D781_4410.
Step 4: (R)-2,3-Dihydroxy-3-methylbutanoate => 3-Methyl-2-oxobutanoic acid. (R)-2,3-Dihydroxy-3-methylbutanoate <=> 3-Methyl-2-oxobutanoic acid + H2O (R04441, EC 4.2.1.9). Catalysed by dihydroxy-acid dehydratase: D781_4415.
Step 5: 3-Methyl-2-oxobutanoic acid <=> L-Valine. L-Valine + 2-Oxoglutarate <=> 3-Methyl-2-oxobutanoic acid + L-Glutamate (R01214, EC 2.6.1.42). Catalysed by branched-chain amino acid aminotransferase: D781_4416.
Step 6: New starting compound: 2-Oxobutanoate => (S)-2-Aceto-2-hydroxybutanoate. Pyruvate + 2-Oxobutanoate <=> (S)-2-Aceto-2-hydroxybutanoate + CO2 (R08648, EC 2.2.1.6). Catalysed by acetolactate synthase I/II/III large subunit: D781_0688, D781_0703, D781_3083, D781_3217, D781_3677, D781_4418; acetolactate synthase I/III small subunit: D781_0687, D781_0704; acetolactate synthase II small subunit: D781_4417.
Step 7: (S)-2-Aceto-2-hydroxybutanoate <=> (R)-3-Hydroxy-3-methyl-2-oxopentanoate (R05069, EC 1.1.1.86). Catalysed by ketol-acid reductoisomerase: D781_4410.
Step 8: (R)-3-Hydroxy-3-methyl-2-oxopentanoate => (R)-2,3-Dihydroxy-3-methylpentanoate. (R)-2,3-Dihydroxy-3-methylpentanoate + NADP+ <=> (R)-3-Hydroxy-3-methyl-2-oxopentanoate + NADPH + H+ (R05068, EC 1.1.1.86). Catalysed by ketol-acid reductoisomerase: D781_4410.
Step 9: (R)-2,3-Dihydroxy-3-methylpentanoate => (S)-3-Methyl-2-oxopentanoic acid. (R)-2,3-Dihydroxy-3-methylpentanoate <=> (S)-3-Methyl-2-oxopentanoic acid + H2O (R05070, EC 4.2.1.9). Catalysed by dihydroxy-acid dehydratase: D781_4415.
Step 10: (S)-3-Methyl-2-oxopentanoic acid <=> L-Isoleucine. L-Isoleucine + 2-Oxoglutarate <=> (S)-3-Methyl-2-oxopentanoic acid + L-Glutamate (R02199, EC 2.6.1.42). Catalysed by branched-chain amino acid aminotransferase: D781_4416.

Citrate cycle, first carbon oxidation, oxaloacetate => 2-oxoglutarate (module M00010, complete in this genome)
Step 1: Oxaloacetate + Acetyl-CoA => Citrate. Citrate + CoA <=> Acetyl-CoA + H2O + Oxaloacetate (R00351, EC 2.3.3.1). Catalysed by citrate synthase: D781_1184.
Step 2: Citrate => Isocitrate. Citrate <=> cis-Aconitate + H2O (R01325, EC 4.2.1.3). Catalysed by aconitate hydratase 2 / 2-methylisocitrate dehydratase: D781_3745; aconitate hydratase A / 2-methylisocitrate dehydratase: D781_2403. Then: Isocitrate <=> cis-Aconitate + H2O (R01900, EC 4.2.1.3). Catalysed by aconitate hydratase 2 / 2-methylisocitrate dehydratase: D781_3745; aconitate hydratase A / 2-methylisocitrate dehydratase: D781_2403. Alternatively: Citrate <=> Isocitrate (R01324, EC 4.2.1.3). Catalysed by aconitate hydratase 2 / 2-methylisocitrate dehydratase: D781_3745; aconitate hydratase A / 2-methylisocitrate dehydratase: D781_2403.
Step 3: Isocitrate => 2-Oxoglutarate. Isocitrate + NADP+ <=> Oxalosuccinate + NADPH + H+ (R01899, EC 1.1.1.42). Catalysed by isocitrate dehydrogenase: D781_1866. Then: Oxalosuccinate <=> 2-Oxoglutarate + CO2 (R00268, EC 1.1.1.42). Catalysed by isocitrate dehydrogenase: D781_1866. Alternatively: Isocitrate + NADP+ <=> 2-Oxoglutarate + CO2 + NADPH + H+ (R00267, EC 1.1.1.42). Catalysed by isocitrate dehydrogenase: D781_1866.

Ornithine biosynthesis, glutamate => ornithine (module M00028, complete in this genome)
Step 1: L-Glutamate => N-Acetyl-L-glutamate. Acetyl-CoA + L-Glutamate <=> CoA + N-Acetyl-L-glutamate (R00259, EC 2.3.1.1). Catalysed by amino-acid N-acetyltransferase: D781_3555.
Step 2: N-Acetyl-L-glutamate => N-Acetyl-L-glutamate 5-phosphate. ATP + N-Acetyl-L-glutamate <=> ADP + N-Acetyl-L-glutamate 5-phosphate (R02649, EC 2.7.2.8). Catalysed by acetylglutamate kinase: D781_4445.
Step 3: N-Acetyl-L-glutamate 5-phosphate => N-Acetyl-L-glutamate 5-semialdehyde. N-Acetyl-L-glutamate 5-semialdehyde + Orthophosphate + NADP+ <=> N-Acetyl-L-glutamate 5-phosphate + NADPH + H+ (R03443, EC 1.2.1.38). Catalysed by N-acetyl-gamma-glutamyl-phosphate reductase: D781_4446.
Step 4: N-Acetyl-L-glutamate 5-semialdehyde => N-Acetylornithine. N-Acetylornithine + 2-Oxoglutarate <=> N-Acetyl-L-glutamate 5-semialdehyde + L-Glutamate (R02283, EC 2.6.1.11). Catalysed by acetylornithine/N-succinyldiaminopimelate aminotransferase: D781_4301.
Step 5: N-Acetylornithine => L-Ornithine. N-Acetylornithine + H2O <=> Acetate + L-Ornithine (R00669, EC 3.5.1.16). Catalysed by acetylornithine deacetylase: D781_0530, D781_4447.

Leucine biosynthesis, 2-oxoisovalerate => 2-oxoisocaproate (module M00432, complete in this genome)
Step 1: 3-Methyl-2-oxobutanoic acid + Acetyl-CoA => alpha-Isopropylmalate. alpha-Isopropylmalate + CoA <=> Acetyl-CoA + 3-Methyl-2-oxobutanoic acid + H2O (R01213, EC 2.3.3.13). Catalysed by 2-isopropylmalate synthase: D781_0699, D781_2431.
Step 2: alpha-Isopropylmalate => (2R,3S)-3-Isopropylmalate. alpha-Isopropylmalate <=> 2-Isopropylmaleate + H2O (R03968, EC 4.2.1.33). Catalysed by 3-isopropylmalate/(R)-2-methylmalate dehydratase large subunit: D781_0697; 3-isopropylmalate/(R)-2-methylmalate dehydratase small subunit: D781_0696. Then: (2R,3S)-3-Isopropylmalate <=> 2-Isopropylmaleate + H2O (R04001, EC 4.2.1.33). Catalysed by 3-isopropylmalate/(R)-2-methylmalate dehydratase large subunit: D781_0697; 3-isopropylmalate/(R)-2-methylmalate dehydratase small subunit: D781_0696.
Step 3: (2R,3S)-3-Isopropylmalate => 4-Methyl-2-oxopentanoate. (2R,3S)-3-Isopropylmalate + NAD+ <=> (2S)-2-Isopropyl-3-oxosuccinate + NADH + H+ (R04426, EC 1.1.1.85). Catalysed by 3-isopropylmalate dehydrogenase: D781_0698. Then: 4-Methyl-2-oxopentanoate + CO2 <=> (2S)-2-Isopropyl-3-oxosuccinate (R01652). Non-enzymatic.

Pyruvate oxidation, pyruvate => acetyl-CoA (module M00307, complete in this genome)
Step 1: Pyruvate + Thiamin diphosphate => 2-(alpha-Hydroxyethyl)thiamine diphosphate. Pyruvate + Thiamin diphosphate <=> 2-(alpha-Hydroxyethyl)thiamine diphosphate + CO2 (R00014, EC 1.2.4.1, 2.2.1.6). Catalysed by pyruvate dehydrogenase E1 component: D781_3748; acetolactate synthase I/II/III large subunit: D781_0688, D781_0703, D781_3083, D781_3217, D781_3677, D781_4418; acetolactate synthase I/III small subunit: D781_0687, D781_0704; acetolactate synthase II small subunit: D781_4417.
Step 2: 2-(alpha-Hydroxyethyl)thiamine diphosphate + Enzyme N6-(lipoyl)lysine <=> [Dihydrolipoyllysine-residue acetyltransferase] S-acetyldihydrolipoyllysine + Thiamin diphosphate (R03270, EC 1.2.4.1). Catalysed by pyruvate dehydrogenase E1 component: D781_3748.
Step 3: [Dihydrolipoyllysine-residue acetyltransferase] S-acetyldihydrolipoyllysine => Acetyl-CoA + Enzyme N6-(dihydrolipoyl)lysine. Acetyl-CoA + Enzyme N6-(dihydrolipoyl)lysine <=> CoA + [Dihydrolipoyllysine-residue acetyltransferase] S-acetyldihydrolipoyllysine (R02569, EC 2.3.1.12). Catalysed by pyruvate dehydrogenase E2 component (dihydrolipoyllysine-residue acetyltransferase): D781_3747.
- Alternative to steps 1-3: Pyruvate => Acetyl-CoA. Pyruvate + CoA + NAD+ <=> Acetyl-CoA + CO2 + NADH + H+ (R00209, EC 1.2.1.104). Catalysed by pyruvate dehydrogenase E1 component: D781_3748; dihydrolipoyl dehydrogenase: D781_3746; pyruvate dehydrogenase E2 component (dihydrolipoyllysine-residue acetyltransferase): D781_3747. Alternatively: 2 Reduced ferredoxin + Acetyl-CoA + CO2 + 2 H+ <=> 2 Oxidized ferredoxin + Pyruvate + CoA (R01196, EC 1.2.7.1). Catalysed by pyruvate-ferredoxin/flavodoxin oxidoreductase: D781_2145. Alternatively: Pyruvate + CoA + Oxidized flavodoxin <=> Acetyl-CoA + CO2 + Reduced flavodoxin (R10866, EC 1.2.8.1). Catalysed by pyruvate-ferredoxin/flavodoxin oxidoreductase: D781_2145.
Step 4: Enzyme N6-(dihydrolipoyl)lysine => Enzyme N6-(lipoyl)lysine. Enzyme N6-(dihydrolipoyl)lysine + NAD+ <=> Enzyme N6-(lipoyl)lysine + NADH + H+ (R07618, EC 1.8.1.4). Catalysed by dihydrolipoyl dehydrogenase: D781_3746.

Ectoine biosynthesis, aspartate => ectoine (module M00033, partly present)
Step 1: L-Aspartate => 4-Phospho-L-aspartate. ATP + L-Aspartate <=> ADP + 4-Phospho-L-aspartate (R00480, EC 2.7.2.4). Catalysed by aspartate kinase: D781_4208.
Step 2: 4-Phospho-L-aspartate => L-Aspartate 4-semialdehyde. L-Aspartate 4-semialdehyde + Orthophosphate + NADP+ <=> 4-Phospho-L-aspartate + NADPH + H+ (R02291, EC 1.2.1.11). Catalysed by aspartate-semialdehyde dehydrogenase: D781_4361.
Step 3: L-Aspartate 4-semialdehyde => L-2,4-Diaminobutanoate. L-Glutamate + L-Aspartate 4-semialdehyde <=> 2-Oxoglutarate + L-2,4-Diaminobutanoate (R06977, EC 2.6.1.76). Catalysed by diaminobutyrate-2-oxoglutarate transaminase: D781_0289, D781_2291.
Step 4: L-2,4-Diaminobutanoate => N(gamma)-Acetyldiaminobutyrate. Reaction R06978. No gene is listed for this step.
Step 5: N(gamma)-Acetyldiaminobutyrate => Ectoine. Reaction R06979. No gene is listed for this step.

Isoleucine biosynthesis, pyruvate => 2-oxobutanoate (module M00535, partly present)
Step 1: Pyruvate => (R)-2-Methylmalate. Reaction R07399. No gene is listed for this step.
Step 2: (R)-2-Methylmalate => 2-Methylmaleate. (R)-2-Methylmalate <=> 2-Methylmaleate + H2O (R03896, EC 4.2.1.35). Catalysed by 3-isopropylmalate/(R)-2-methylmalate dehydratase large subunit: D781_0697; 3-isopropylmalate/(R)-2-methylmalate dehydratase small subunit: D781_0696.
Step 3: 2-Methylmaleate => D-erythro-3-Methylmalate. 2-Methylmaleate + H2O <=> D-erythro-3-Methylmalate (R03898, EC 4.2.1.35). Catalysed by 3-isopropylmalate/(R)-2-methylmalate dehydratase large subunit: D781_0697; 3-isopropylmalate/(R)-2-methylmalate dehydratase small subunit: D781_0696.
Step 4: D-erythro-3-Methylmalate => 2-Oxobutanoate. 2-Oxobutanoate + CO2 + NADH + H+ <=> D-erythro-3-Methylmalate + NAD+ (R00994, EC 1.1.1.85). Catalysed by 3-isopropylmalate dehydrogenase: D781_0698.

Further reactions
- 2-Oxoglutarate <=> L-Glutamate. L-Alanine + 2-Oxoglutarate <=> Pyruvate + L-Glutamate (R00258, EC 2.6.1.2). Catalysed by alanine-synthesizing transaminase: D781_3100.
- Links 2-Oxoglutarate + L-Phenylalanine and L-Glutamate + Phenylpyruvate. L-Phenylalanine + 2-Oxoglutarate <=> Phenylpyruvate + L-Glutamate (R00694, EC 2.6.1.1). Catalysed by aspartate aminotransferase: D781_1635.
- Links 2-Oxoglutarate + L-Tyrosine and L-Glutamate + 3-(4-Hydroxyphenyl)pyruvate. L-Tyrosine + 2-Oxoglutarate <=> 3-(4-Hydroxyphenyl)pyruvate + L-Glutamate (R00734, EC 2.6.1.1). Catalysed by aspartate aminotransferase: D781_1635.
- 2-Oxoglutarate => Succinyl-CoA. 2-Oxoglutarate + CoA + NAD+ <=> Succinyl-CoA + CO2 + NADH + H+ (R08549, EC 1.2.1.105). Catalysed by 2-oxoglutarate dehydrogenase E1 component: D781_1189; dihydrolipoyl dehydrogenase: D781_3746; 2-oxoglutarate dehydrogenase E2 component (dihydrolipoamide succinyltransferase): D781_1190.
- 2-Oxoadipate => Glutaryl-CoA. 2-Oxoadipate + CoA + NAD+ <=> Glutaryl-CoA + CO2 + NADH + H+ (R01933, EC 1.2.1.-). Catalysed by dihydrolipoyl dehydrogenase: D781_3746; 2-oxoglutarate dehydrogenase E2 component (dihydrolipoamide succinyltransferase): D781_1190.
- (S)-2-Acetolactate => (R)-Acetoin. (S)-2-Acetolactate <=> (R)-Acetoin + CO2 (R02948, EC 4.1.1.5). Catalysed by acetolactate decarboxylase: D781_3218.
- 3-Methyl-2-oxobutanoic acid => 2-Methylpropanoyl-CoA. 3-Methyl-2-oxobutanoic acid + CoA + NAD+ <=> 2-Methylpropanoyl-CoA + CO2 + NADH + H+ (R01210, EC 1.2.1.25). Catalysed by dihydrolipoyl dehydrogenase: D781_3746.
- 2-Oxobutanoate <=> (S)-2-Aminobutanoate. (S)-2-Aminobutanoate + 2-Oxoglutarate <=> 2-Oxobutanoate + L-Glutamate (R10991, EC 2.6.1.42). Catalysed by branched-chain amino acid aminotransferase: D781_4416.
- (S)-3-Methyl-2-oxopentanoic acid => (S)-2-Methylbutanoyl-CoA. (S)-3-Methyl-2-oxopentanoic acid + CoA + NAD+ <=> (S)-2-Methylbutanoyl-CoA + CO2 + NADH + H+ (R03171, EC 1.2.1.25). Catalysed by dihydrolipoyl dehydrogenase: D781_3746.
- Oxaloacetate <=> L-Aspartate. L-Aspartate + 2-Oxoglutarate <=> Oxaloacetate + L-Glutamate (R00355, EC 2.6.1.1). Catalysed by aspartate aminotransferase: D781_1635.
- alpha-Isopropylmalate => (2R,3S)-3-Isopropylmalate. (2R,3S)-3-Isopropylmalate <=> alpha-Isopropylmalate (R10170, EC 4.2.1.33). Catalysed by 3-isopropylmalate/(R)-2-methylmalate dehydratase large subunit: D781_0697; 3-isopropylmalate/(R)-2-methylmalate dehydratase small subunit: D781_0696.
- (2R,3S)-3-Isopropylmalate => 4-Methyl-2-oxopentanoate. (2R,3S)-3-Isopropylmalate + NAD+ <=> 4-Methyl-2-oxopentanoate + CO2 + NADH + H+ (R10052, EC 1.1.1.85). Catalysed by 3-isopropylmalate dehydrogenase: D781_0698.
- 4-Methyl-2-oxopentanoate <=> L-Leucine. L-Leucine + 2-Oxoglutarate <=> 4-Methyl-2-oxopentanoate + L-Glutamate (R01090, EC 2.6.1.42). Catalysed by branched-chain amino acid aminotransferase: D781_4416.
- 4-Methyl-2-oxopentanoate => 3-Methylbutanoyl-CoA. 4-Methyl-2-oxopentanoate + CoA + NAD+ <=> 3-Methylbutanoyl-CoA + CO2 + NADH + H+ (R01651, EC 1.2.1.25). Catalysed by dihydrolipoyl dehydrogenase: D781_3746.
- 2-(2'-Methylthio)ethylmalic acid <=> 3-(2'-Methylthio)ethylmalic acid (R08620, EC 4.2.1.170). Catalysed by 3-isopropylmalate/(R)-2-methylmalate dehydratase large subunit: D781_0697.
- Links 2-Oxo-5-methylthiopentanoic acid and Homomethionine. 2-Oxo-5-methylthiopentanoic acid + L-Amino acid <=> Homomethionine + 2-Oxo acid (R08622, EC 2.6.1.-). Catalysed by branched-chain amino acid aminotransferase: D781_4416.
- 2-(3'-Methylthio)propylmalic acid <=> 3-(3'-Methylthio)propylmalic acid (R08624, EC 4.2.1.170). Catalysed by 3-isopropylmalate/(R)-2-methylmalate dehydratase large subunit: D781_0697.
- Links 2-Oxo-6-methylthiohexanoic acid and Dihomomethionine. 2-Oxo-6-methylthiohexanoic acid + L-Amino acid <=> Dihomomethionine + 2-Oxo acid (R08626, EC 2.6.1.-). Catalysed by branched-chain amino acid aminotransferase: D781_4416.
- 2-(4'-Methylthio)butylmalic acid <=> 3-(4'-Methylthio)butylmalic acid (R08628, EC 4.2.1.170). Catalysed by 3-isopropylmalate/(R)-2-methylmalate dehydratase large subunit: D781_0697.
- 2-(5'-Methylthio)pentylmalic acid <=> 3-(5'-Methylthio)pentylmalic acid (R08634, EC 4.2.1.170). Catalysed by 3-isopropylmalate/(R)-2-methylmalate dehydratase large subunit: D781_0697.
- 2-(6'-Methylthio)hexylmalic acid <=> 3-(6'-Methylthio)hexylmalic acid (R08641, EC 4.2.1.170). Catalysed by 3-isopropylmalate/(R)-2-methylmalate dehydratase large subunit: D781_0697.
- 2-(7'-Methylthio)heptylmalic acid <=> 3-(7'-Methylthio)heptylmalic acid (R08645, EC 4.2.1.170). Catalysed by 3-isopropylmalate/(R)-2-methylmalate dehydratase large subunit: D781_0697.

Modules complete in this genome
- Valine/isoleucine biosynthesis, pyruvate => valine / 2-oxobutanoate => isoleucine (M00019)
- Ornithine biosynthesis, glutamate => ornithine (M00028)
- Citrate cycle, first carbon oxidation, oxaloacetate => 2-oxoglutarate (M00010)
- Citrate cycle, second carbon oxidation, 2-oxoglutarate => oxaloacetate (M00011)
- Leucine biosynthesis, 2-oxoisovalerate => 2-oxoisocaproate (M00432)
- Pyruvate oxidation, pyruvate => acetyl-CoA (M00307)
